Cardiolipin Biosynthesis CL(22:5(4Z,7Z,10Z,13Z,16Z)/22:6(4Z,7Z,10Z,13Z,16Z,19Z)/16:1(9Z)/22:5(4Z,7Z,10Z,13Z,16Z)) (SMP0344357)

Organism: Mus musculus
Category: Metabolite Pathway / Metabolic

Description:
Cardiolipin (CL) is an important component of the inner mitochondrial membrane where it constitutes about 20% of the total lipid composition. It is essential for the optimal function of numerous enzymes that are involved in mitochondrial energy metabolism (Wikipedia). Cardiolipin biosynthesis occurs mainly in the mitochondria, but there also exists an alternative synthesis route for CDP-diacylglycerol that takes place in the endoplasmic reticulum. This second route may supplement this pathway. All membrane-localized enzymes are coloured dark green in the image. First, dihydroxyacetone phosphate (or glycerone phosphate) from glycolysis is used by the cytosolic enzyme glycerol-3-phosphate dehydrogenase [NAD(+)] to synthesize sn-glycerol 3-phosphate. Second, the mitochondrial outer membrane enzyme glycerol-3-phosphate acyltransferase esterifies an acyl-group to the sn-1 position of sn-glycerol 3-phosphate to form 1-acyl-sn-glycerol 3-phosphate (lysophosphatidic acid or LPA). Third, the enzyme 1-acyl-sn-glycerol-3-phosphate acyltransferase converts LPA into phosphatidic acid (PA or 1,2-diacyl-sn-glycerol 3-phosphate) by esterifying an acyl-group to the sn-2 position of the glycerol backbone. PA is then transferred to the inner mitochondrial membrane to continue cardiolipin synthesis. Fourth, magnesium-dependent phosphatidate cytidylyltransferase catalyzes the conversion of PA into CDP-diacylglycerol. Fifth, CDP-diacylglycerol--glycerol-3-phosphate 3-phosphatidyltransferase synthesizes phosphatidylglycerophosphate (PGP). Sixth, phosphatidylglycerophosphatase and protein-tyrosine phosphatase dephosphorylates PGP to form phosphatidylglycerol (PG). Last, cardiolipin synthase catalyzes the synthesis of cardiolipin by transferring a phosphatidyl group from a second CDP-diacylglycerol to PG. It requires a divalent metal cation cofactor.

References:
PMID 3027100, PMID 3755721, PMID 3015943, PMID 1721057, PMID 16682971, PMID 16141072